One subsystem of faecalibacterium_taiwanense (brovolia/bacmodel), a genome-scale metabolic model of Faecalibacterium taiwanense: 12 reactions and 16 genes.
The model file names no subsystems; reactions are grouped by the subsystem or pathway that their identifiers have in BiGG, VMH, KEGG or MetaCyc, so a group may be only a fragment of its pathway.

1. 3-deoxy-D-arabino-heptulosonate 7-phosphate synthetase, EC 2.5.1.54
   D-Erythrose 4-phosphate + H2O + Phosphoenolpyruvate -> 2-Dehydro-3-deoxy-D-arabino-heptonate 7-phosphate + Phosphate  (cytosol)
   Genes: DHCEFBOC_00182

2. 3-dehydroquinate synthase, EC 4.2.3.4
   2-Dehydro-3-deoxy-D-arabino-heptonate 7-phosphate -> 3-Dehydroquinate + Phosphate  (cytosol)
   Genes: DHCEFBOC_01271

3. 3-dehydroquinate dehydratase, irreversible, EC 4.2.1.10
   3-Dehydroquinate -> 3-Dehydroshikimate + H2O  (cytosol)
   Genes: DHCEFBOC_01193 or DHCEFBOC_01274 or DHCEFBOC_02273

4. Shikimate dehydrogenase, EC 1.1.1.25, 1.1.1.282
   3-Dehydroshikimate + H+ + NADPH <-> NADP+ + Shikimate  (cytosol)
   Genes: DHCEFBOC_01273 or DHCEFBOC_01620

5. 3-phosphoshikimate 1-carboxyvinyltransferase, EC 2.5.1.19
   Phosphoenolpyruvate + Shikimate 5-phosphate <-> 5-O-(1-Carboxyvinyl)-3-phosphoshikimate + Phosphate  (cytosol)
   Genes: DHCEFBOC_01276

6. Chorismate synthase, EC 4.2.3.5
   5-O-(1-Carboxyvinyl)-3-phosphoshikimate -> Chorismate + Phosphate  (cytosol)
   Genes: DHCEFBOC_01272

7. Chorismate mutase, EC 5.4.99.5
   Chorismate -> Prephenate  (cytosol)
   Genes: DHCEFBOC_00182 or DHCEFBOC_01270 or DHCEFBOC_02047

8. Prephenate dehydrogenase, EC 1.3.1.12
   NAD+ + Prephenate -> 3-(4-Hydroxyphenyl)pyruvate + CO2 + NADH  (cytosol)
   Genes: DHCEFBOC_01277

9. Tyrosine transaminase, EC 2.6.1.1, 2.6.1.5, 2.6.1.57, 2.6.1.9
   2-Oxoglutarate + L-Tyrosine <-> 3-(4-Hydroxyphenyl)pyruvate + L-Glutamate  (cytosol)
   Genes: DHCEFBOC_00222 or DHCEFBOC_01195 or DHCEFBOC_01332 or DHCEFBOC_01338

10. Tyrosine transaminase  irreversible, EC 2.6.1.1, 2.6.1.5, 2.6.1.57, 2.6.1.9
   3-(4-Hydroxyphenyl)pyruvate + L-Glutamate -> 2-Oxoglutarate + L-Tyrosine  (cytosol)
   Genes: DHCEFBOC_01332

11. Phenylalanine transaminase, EC 2.6.1.1, 2.6.1.5, 2.6.1.57, 2.6.1.9
   2-Oxoglutarate + L-Phenylalanine <-> L-Glutamate + Phenylpyruvate  (cytosol)
   Genes: DHCEFBOC_00222 or DHCEFBOC_01195 or DHCEFBOC_01332 or DHCEFBOC_01338

12. Prephenate dehydratase, EC 4.2.1.51, 4.2.1.91
   H+ + Prephenate -> CO2 + H2O + Phenylpyruvate  (cytosol)
   Genes: DHCEFBOC_01270

Subsystem: Tyrosine, Tryptophan, and Phenylalanine Metabolism